One subsystem of AGORA2 Staphylococcus aureus M0769, a genome-scale metabolic model of Staphylococcus aureus M0769, version 2.01: 9 reactions and 6 genes.

reaction | equation | compartment | EC | gene rule | PMID
6-phospho-beta-galactosidase | H2O + Lactose 6-phosphate ⇌ 6-Phospho-D-galactose + D-glucose | cytosol | 3.2.1.85 | - | -
6-phospho-beta-galactosidase | H2O + Lactose 6-phosphate ⇌ 6-Phospho-D-galactose + beta D-glucose | cytosol | 3.2.1.85 | U3C_RS14750 | -
galactose-6-phosphate isomerase | 6-Phospho-D-galactose ⇌ D-Tagatose 6-phosphate | cytosol | 5.3.1.26 | - | -
Galactitol-1-phosphate dehydrogenase | Galactitol 1-phosphate + NAD+ ⇌ H+ + NADH + D-Tagatose 6-phosphate | cytosol | 1.1.1.251 | U3C_RS05015 | -
Galactokinase | ATP + D-Galactose → ADP + D-galactopyranose 1-phosphate + H+ | cytosol | 2.7.1.6 | - | -
UDPglucose-Hexose-1-Phosphate Uridylyltransferase | D-galactopyranose 1-phosphate + UDPglucose ⇌ D-Glucose 1-phosphate + UDP-D-galactose(2-) | cytosol | 2.7.7.12 | - | -
UTP-Glucose-1-Phosphate Uridylyltransferase | D-Glucose 1-phosphate + H+ + UTP ⇌ Diphosphate + UDPglucose | cytosol | 2.7.7.9 | U3C_RS16250 | -
UDPglucose 4-Epimerase | UDPglucose ⇌ UDP-D-galactose(2-) | cytosol | 5.1.3.2 | U3C_RS04605 or U3C_RS04430 | -
Tagatose-bisphosphate aldolase | D-Tagatose 1,6-biphosphate ⇌ Dihydroxyacetone phosphate + Glyceraldehyde 3-phosphate | cytosol | 4.1.2.40 | U3C_RS14765 | -

Genes: U3C_RS14750, U3C_RS16250, U3C_RS05015, U3C_RS14765, U3C_RS04605, U3C_RS04430

Subsystem: Galactose metabolism